. (ModelSEED/MicrobiomeNotebooks): archaetidylserine and archaetidylethanolamine biosynthesis
Organism: Segatella buccae D17
4 reactions.
The model file names no subsystems; reactions are grouped by the subsystem or pathway that their identifiers have in BiGG, VMH, KEGG or MetaCyc, so a group may be only a fragment of its pathway.

reaction | equation | compartment | EC | gene rule | PMID
rxn44084_c0 | (2S)-2,3-bis{[(3R,7R,11R)-3,7,11,15-tetramethylhexadecyl]oxy}propyl phosphate + CTP → PPi + 5'-O-[({[(2S)-2,3-bis{[(3R,7R,11R)-3,7,11,15-tetramethylhexadecyl]oxy}propoxy]phosphinato}oxy)phosphinato]cytidine | cytosol | 2.7.7.67 | - | -
rxn41413_c0 | L-Serine + 5'-O-[({[(2S)-2,3-bis{[(3R,7R,11R)-3,7,11,15-tetramethylhexadecyl]oxy}propoxy]phosphinato}oxy)phosphinato]cytidine → CMP + H+ + (2S,8S,13R,17R,21R)-2-azaniumyl-13,17,21,25-tetramethyl-5-oxido-8-{[(3R,7R,11R)-3,7,11,15-tetramethylhexadecyl]oxy}-4,6,10-trioxa-5-phosphahexacosan-1-oate 5-oxide | cytosol | 2.7.8.38 | - | -
rxn45998_c0 | H+ + (2S,8S,13R,17R,21R)-2-azaniumyl-13,17,21,25-tetramethyl-5-oxido-8-{[(3R,7R,11R)-3,7,11,15-tetramethylhexadecyl]oxy}-4,6,10-trioxa-5-phosphahexacosan-1-oate 5-oxide → CO2 + 2,3-O-phytanyl-sn-glycero-1-phosphoethanolamine | cytosol | - | - | -
rxn21234_c0: archaetidylserine decarboxylase | H+ + (2S,8S,12E,16E,20E)-2-azaniumyl-13,17,21,25-tetramethyl-5-oxido-8-{[(2E,6E,10E)-3,7,11,15-tetramethylhexadeca-2,6,10,14-tetraen-1-yl]oxy}-4,6,10-trioxa-5-phosphahexacosa-12,16,20,24-tetraen-1-oate 5-oxide → CO2 + 2,3-bis-O-geranylgeranyl-sn-glycero-1-phosphoethanolamine | cytosol | - | - | -